Brevundimonas-naejangsanensis (paromita98/RECONSTRUCTION-OF-GENOME-SCALE-METABOLIC-MODEL): 3,5-dichlorocatechol degradation
Organism: Brevundimonas naejangsanensis
15 reactions and 6 genes.

1. 4-Carboxymethylenebut-2-en-4-olide lactonohydrolase, EC 3.1.1.45
   H2O + 4-Carboxymethylenebut-2-en-4-olide → H+ + Maleylacetate  (cytosol)
   Genes: NZ_CP032707_1_1204299_1203589

2. 3-oxoadipate:NAD+ oxidoreductase, EC 1.3.1.32
   H+ + NADH + Maleylacetate → NAD + 3-Oxoadipate  (cytosol)
   Genes: NZ_CP032707_1_1326563_1327969 or NZ_CP032707_1_153547_152096 or NZ_CP032707_1_1634255_1632834 or NZ_CP032707_1_2027115_2025856

3. 3-oxoadipate:NADP+ oxidoreductase, EC 1.3.1.32
   H+ + NADPH + Maleylacetate → NADP + 3-Oxoadipate  (cytosol)
   Genes: NZ_CP032707_1_1326563_1327969 or NZ_CP032707_1_153547_152096 or NZ_CP032707_1_1634255_1632834 or NZ_CP032707_1_2027115_2025856

4. 5-fluoromuconolactone lactonohydrolase, EC 3.1.1.45
   H2O + 5-Fluoromuconolactone ⇌ 2 H+ + Maleylacetate + F-  (cytosol)
   Genes: NZ_CP032707_1_1204299_1203589

5. 4-fluoromuconolactone lactonohydrolase, EC 3.1.1.45
   H2O + 4-Fluoromuconolactone ⇌ 2 H+ + Maleylacetate + F-  (cytosol)
   Genes: NZ_CP032707_1_1204299_1203589

6. 2,4-Dichloro-2,5-dihydro-5-oxofuran-2-acetate lyase (decyclizing), EC 5.5.1.11
   3,5-Dichloro-2,5-dihydro-2-oxofuran-5-acetate ⇌ H+ + 2,4-Dichloro-cis,cis-muconate  (cytosol)
   Genes: NZ_CP032707_1_1314157_1315272

7. rxn03694, EC 5.5.1.11
   2,4-Dichloro-cis,cis-muconate ⇌ Cl- + trans-2-Chlorodienelactone  (cytosol)
   Genes: NZ_CP032707_1_1314157_1315272

8. Protoanemonin lactonohydrolase, EC 3.1.1.45
   H2O + Protoanemonin → H+ + cis-Acetylacrylate  (cytosol)
   Genes: NZ_CP032707_1_1204299_1203589

9. rxn03801, EC 3.1.1.45
   H2O + cis-2-Chlorodienelactone → H+ + 2-Chloromaleylacetate  (cytosol)
   Genes: NZ_CP032707_1_1204299_1203589

10. 4-carboxymethylenebut-2-en-4-olide lactonohydrolase, EC 3.1.1.45
   H2O + 2,5-Dichloro-carboxymethylenebut-2-en-4-olide → H+ + 2,5-Dichloro-4-oxohex-2-enedioate  (cytosol)
   Genes: NZ_CP032707_1_1204299_1203589

11. 4-carboxymethylenebut-2-en-4-olide lactonohydrolase, EC 3.1.1.45
   H2O + trans-4-Carboxymethylenebut-2-en-4-olide → H+ + Maleylacetate  (cytosol)
   Genes: NZ_CP032707_1_1204299_1203589

12. 2,3,5-trichlorodienelactone lactonohydrolase, EC 3.1.1.45
   H2O + 2,3,5-Trichlorodienelactone → H+ + 2,3,5-Trichloromaleylacetate  (cytosol)
   Genes: NZ_CP032707_1_1204299_1203589

13. dienelactone hydrolase, EC 3.1.1.45
   H2O + 3-Chloro-2-methyldienelactone → H+ + 3-Chloro-2-methylmaleylacetate  (cytosol)
   Genes: NZ_CP032707_1_1204299_1203589

14. dienelactone hydrolase, EC 3.1.1.45
   H2O + 2-Chloro-5-methyl-cis-dienelactone → H+ + 2-Chloro-5-methylmaleylacetate  (cytosol)
   Genes: NZ_CP032707_1_1204299_1203589

15. maleylacetate reductase, EC 1.3.1.32
   H+ + NADH + 5-Methylmaleylacetate → NAD + 2-Methyl-3-oxoadipate  (cytosol)
   Genes: NZ_CP032707_1_1326563_1327969 or NZ_CP032707_1_153547_152096 or NZ_CP032707_1_1634255_1632834 or NZ_CP032707_1_2027115_2025856

Genes: NZ_CP032707_1_1326563_1327969, NZ_CP032707_1_153547_152096, NZ_CP032707_1_1634255_1632834, NZ_CP032707_1_2027115_2025856, NZ_CP032707_1_1204299_1203589, NZ_CP032707_1_1314157_1315272